Membrane Lipid Metabolism in an organism or community that the file does not name
Subsystem of SRR9275266.asm1 (Gibbons-Lab/2021_microbiome_course_data), a genome-scale metabolic model of an organism or community that the file does not name. It holds 15 reactions and 12 genes.
The model file names no subsystems; reactions are grouped by the subsystem or pathway that their identifiers have in BiGG, VMH, KEGG or MetaCyc, so a group may be only a fragment of its pathway.

- Acetyl-CoA + ATP + Bicarbonate → ADP + H+ + Malonyl CoA + Phosphate in the cytosol. Acetyl-CoA carboxylase (EC 6.4.1.2), encoded by k79_166_26 or k79_267_55 or k79_267_57 or k79_290_30 or (k79_166_24 and k79_166_25) or (k79_166_24 and k79_166_26) or (k79_166_26 and k79_267_57) or (k79_166_26 and k79_286_17). Rhea 11308, 11309; KEGG R00742; MetaNetX MNXR95219.
- Acyl carrier protein + Malonyl CoA ⇌ CoA + Malonyl-[acyl-carrier protein] in the cytosol. Malonyl-CoA-ACP transacylase (EC 2.3.1.-, 2.3.1.0, 2.3.1.39, 2.3.1.85, 2.3.1.86), encoded by k79_146_36 or (k79_146_36 and k79_304_81). KEGG R01626; MetaNetX MNXR101421.
- FAD + Hexanoyl-CoA (n-C6:0CoA) ⇌ FADH2 + Trans-Hex-2-enoyl-CoA in the cytosol. Acyl-CoA dehydrogenase (hexanoyl-CoA) (EC 1.3.99.3), encoded by k79_27_30. MetaNetX MNXR95303.
- FAD + Octanoyl-CoA (n-C8:0CoA) ⇌ FADH2 + Trans-Oct-2-enoyl-CoA in the cytosol. Acyl-CoA dehydrogenase (octanoyl-CoA) (EC 1.3.3.6, 1.3.8.7, 1.3.8.8, 1.3.99.-, 1.3.99.3), encoded by k79_27_30. Rhea 30943, 30944; KEGG R03777; MetaNetX MNXR95304.
- Decanoyl-CoA (n-C10:0CoA) + FAD ⇌ Trans-Dec-2-enoyl-CoA + FADH2 in the cytosol. Acyl-CoA dehydrogenase (decanoyl-CoA) (EC 1.3.99.3), encoded by k79_27_30. MetaNetX MNXR95298.
- Dodecanoyl-CoA (n-C12:0CoA) + FAD ⇌ Trans-Dodec-2-enoyl-CoA + FADH2 in the cytosol. Acyl-CoA dehydrogenase (dodecanoyl-CoA) (EC 1.3.3.6, 1.3.8.7, 1.3.8.8, 1.3.99.-, 1.3.99.3), encoded by k79_27_30. Rhea 31039, 31040; KEGG R03857; MetaNetX MNXR95299.
- FAD + Tetradecanoyl-CoA (n-C14:0CoA) ⇌ FADH2 + Trans-Tetradec-2-enoyl-CoA in the cytosol. Acyl-CoA dehydrogenase (tetradecanoyl-CoA) (EC 1.3.3.6, 1.3.8.7, 1.3.8.8, 1.3.8.9, 1.3.99.-, 1.3.99.3), encoded by k79_27_30. Rhea 28358, 28359; KEGG R03990; MetaNetX MNXR95300.
- Tetradecenoyl-CoA (n-C14:1CoA) ⇌ Trans-Tetradec-2-enoyl-CoA in the cytosol. 3-cis-2-trans-enoyl-CoA isomerase (EC 5.3.3.8), no gene assigned. MetaNetX MNXR96940.
- FAD + Palmitoyl-CoA (n-C16:0CoA) ⇌ FADH2 + Trans-Hexadec-2-enoyl-CoA in the cytosol. Acyl-CoA dehydrogenase (hexadecanoyl-CoA) (EC 1.3.3.6, 1.3.8.7, 1.3.8.8, 1.3.8.9, 1.3.99.-, 1.3.99.3), encoded by k79_27_30. Rhea 30747, 30748; KEGG R01279; MetaNetX MNXR95301.
- FAD + Stearoyl-CoA (n-C18:0CoA) ⇌ FADH2 + Trans-Octadec-2-enoyl-CoA in the cytosol. Acyl-CoA dehydrogenase (octadecanoyl-CoA), encoded by k79_27_30. Rhea 40843, 40844; MetaNetX MNXR95317.
- Acetyl-CoA + Propanoyl-CoA ⇌ 3-Ocopentanoyl-CoA + CoA in the cytosol. Acetyl-CoA C-acyltransferase (3-oxovaleryl-CoA), no gene assigned. MetaNetX MNXR105195.
- 3-Ocopentanoyl-CoA + H+ + NADH ⇌ 3-Hydroxypentoyl-CoA + NAD+ in the cytosol. 3-hydroxyacyl-CoA dehydrogenase (3-hydroxyacyl-CoA dehydrogenase (3-oxovaleryl-CoA)), no gene assigned. MetaNetX MNXR100745.
- Acetyl-CoA + Butanoyl-CoA ⇌ 3-Oxohexanoyl-CoA + CoA in the cytosol. Acetyl-CoA C-acyltransferase (butanoyl-CoA) (r) (EC 2.3.1.16, 2.3.1.9), no gene assigned. Rhea 31111, 31112; KEGG R01177; MetaNetX MNXR95196.
- Butanoyl-CoA + FAD → Crotonoyl-CoA + FADH2 in the cytosol. Acyl-CoA dehydrogenase (butanoyl-CoA) (EC 1.3.3.6, 1.3.8.1, 1.3.8.7, 1.3.99.-, 1.3.99.3), encoded by k79_27_30. Rhea 24004, 24005; KEGG R01175; MetaNetX MNXR95302.
- Crotonoyl-CoA + FADH2 → Butanoyl-CoA + FAD in the cytosol. Acyl-CoA dehydrogenase (butanoyl-CoA), encoded by k79_27_27 or k79_27_28 or k79_27_30.